# Cardiolipin Biosynthesis CL(16:0/16:1(9Z)/22:5(4Z,7Z,10Z,13Z,16Z)/22:5(7Z,10Z,13Z,16Z,19Z)) (SMP0027093, PW027970)

Organism: Homo sapiens
Category: Metabolic

## Description
Cardiolipin (CL) is an important component of the inner mitochondrial membrane where it constitutes about 20% of the total lipid composition. It is essential for the optimal function of numerous enzymes that are involved in mitochondrial energy metabolism. (Wikipedia) Cardiolipin biosynthesis occurs mainly in the mitochondria, but there also exists an alternative synthesis route for CDP-diacylglycerol that takes place in the endoplasmic reticulum. This second route may supplement this pathway. All membrane-localized enzymes are coloured dark green in the image. First, dihydroxyacetone phosphate (or glycerone phosphate) from glycolysis is used by the cytosolic enzyme glycerol-3-phosphate dehydrogenase [NAD(+)] to synthesize sn-glycerol 3-phosphate. Second, the mitochondrial outer membrane enzyme glycerol-3-phosphate acyltransferase esterifies an acyl-group to the sn-1 position of sn-glycerol 3-phosphate to form 1-acyl-sn-glycerol 3-phosphate (lysophosphatidic acid or LPA). Third, the enzyme 1-acyl-sn-glycerol-3-phosphate acyltransferase converts LPA into phosphatidic acid (PA or 1,2-diacyl-sn-glycerol 3-phosphate) by esterifying an acyl-group to the sn-2 position of the glycerol backbone. PA is then transferred to the inner mitochondrial membrane to continue cardiolipin synthesis. Fourth, magnesium-dependent phosphatidate cytidylyltransferase catalyzes the conversion of PA into CDP-diacylglycerol. Fifth, CDP-diacylglycerol--glycerol-3-phosphate 3-phosphatidyltransferase synthesizes phosphatidylglycerophosphate (PGP). Sixth, phosphatidylglycerophosphatase and protein-tyrosine phosphatase dephosphorylates PGP to form phosphatidylglycerol (PG). Last, cardiolipin synthase catalyzes the synthesis of cardiolipin by transferring a phosphatidyl group from a second CDP-diacylglycerol to PG. It requires a divalent metal cation cofactor.

## Reactions
1. NADH + Dihydroxyacetone phosphate + Hydrogen Ion => NAD + Glycerol 3-phosphate; enzyme: Glycerol-3-phosphate dehydrogenase [NAD(+)], cytoplasmic (GPD1)
2. Palmityl-CoA + Glycerol 3-phosphate => Coenzyme A + LPA(16:0/0:0); enzyme: Glycerol-3-phosphate acyltransferase 1, mitochondrial (GPAM)
3. LPA(16:0/0:0) + Palmitoleyl-CoA => Coenzyme A + PA(16:0/16:1(9Z)); enzyme: 1-acyl-sn-glycerol-3-phosphate acyltransferase epsilon (AGPAT5)
4. Cytidine triphosphate + PA(16:0/16:1(9Z)) => CDP-DG(16:0/16:1(9Z)) + Pyrophosphate; enzyme: Phosphatidate cytidylyltransferase 2 (CDS2); EC 2.7.7.41
5. CDP-DG(16:0/16:1(9Z)) + Glycerol 3-phosphate => PGP(16:0/16:1(9Z)) + Cytidine monophosphate; enzyme: CDP-diacylglycerol--glycerol-3-phosphate 3-phosphatidyltransferase, mitochondrial (PGS1); EC 2.7.8.5
6. PGP(16:0/16:1(9Z)) + Water => PG(16:0/16:1(9Z)) + Phosphate; enzyme: Phosphatidylglycerophosphatase and protein-tyrosine phosphatase 1 (PTPMT1)
7. PG(16:0/16:1(9Z)) + CDP-DG(22:5(4Z,7Z,10Z,13Z,16Z)/22:5(7Z,10Z,13Z,16Z,19Z)) => Cytidine monophosphate + CL(16:0/16:1(9Z)/22:5(4Z,7Z,10Z,13Z,16Z)/22:5(7Z,10Z,13Z,16Z,19Z)); enzyme: Cardiolipin synthase (CRLS1)

## Linked pathways
Glycolysis via Dihydroxyacetone phosphate

## Proteins
Phosphatidate cytidylyltransferase 2 (CDS2, O95674); Cardiolipin synthase (CRLS1, Q9UJA2); CDP-diacylglycerol--glycerol-3-phosphate 3-phosphatidyltransferase, mitochondrial (PGS1, Q32NB8); Glycerol-3-phosphate acyltransferase 1, mitochondrial (GPAM, Q9HCL2); Glycerol-3-phosphate dehydrogenase [NAD(+)], cytoplasmic (GPD1, P21695); Phosphatidylglycerophosphatase and protein-tyrosine phosphatase 1 (PTPMT1, Q8WUK0); 1-acyl-sn-glycerol-3-phosphate acyltransferase epsilon (AGPAT5, Q9NUQ2)

## Metabolites
CDP-DG(16:0/16:1(9Z)); CDP-DG(22:5(4Z,7Z,10Z,13Z,16Z)/22:5(7Z,10Z,13Z,16Z,19Z)); CL(16:0/16:1(9Z)/22:5(4Z,7Z,10Z,13Z,16Z)/22:5(7Z,10Z,13Z,16Z,19Z)); Coenzyme A; Cytidine monophosphate; Cytidine triphosphate; Dihydroxyacetone phosphate; Glycerol 3-phosphate; Hydrogen Ion; LPA(16:0/0:0); NAD; NADH; PA(16:0/16:1(9Z)); PG(16:0/16:1(9Z)); PGP(16:0/16:1(9Z)); Palmitoleyl-CoA; Palmityl-CoA; Phosphate; Pyrophosphate; Water

## References
PMID 16678169, PMID 21173190, PMID 22409430, PMID 18238778, PMID 16460752, PMID 24549054, PMID 7772607, PMID 14702039, PMID 17974005